Reactions with no subsystem in an organism or community that the file does not name (part 46 of 107)
Subsystem of modelKMX_EST (edkerk/pcSecYeastSpecies), a genome-scale metabolic model of an organism or community that the file does not name. It holds 17129 reactions and 738 genes.

reaction | equation | compartment | EC | gene rule | PMID
r_KLMA_40522_subunit_degradation | 1196 ATP + 1196 H2O + KLMA 40522 subunit -> 1196 H+ + 1196 ADP + 1196 phosphate + 70 L-glycine + 88 L-serine + 45 L-glutamate + 29 L-glutamine + 58 L-aspartate + 57 L-alanine + 59 L-asparagine + 43 L-arginine + 58 L-threonine + 8 L-cysteine + 10 L-tryptophan + 10 L-methionine + 83 L-leucine + 61 L-valine + 61 L-isoleucine + 63 L-lysine + 26 L-proline + 21 L-histidine + 49 L-phenylalanine + 22 L-tyrosine | cytoplasm | - | - | -
KLMA 40522 OG M1 M9 cycle accumulation | KLMA_40522_OG_M1_M9_misf -> KLMA_40522_OG_M1_M9_misf2 | endoplasmic reticulum | - | - | -
KLMA 40522 OG M1 M8 GLNG Golgi N linked glycosylation I sec Och1p complex | 2 GDP-alpha-D-mannose[Golgi] + KLMA 40522 OG M1 M8[Golgi] -> 2 GDP[Golgi] + KLMA 40522 OG M1 M8 GNG G1[Golgi] | Golgi | - | - | -
KLMA 40522 OG M1 M8 GLNG Golgi N linked glycosylation II sec MPOLI complex | 2 GDP-alpha-D-mannose[Golgi] + KLMA 40522 OG M1 M8 GNG G1[Golgi] -> 2 GDP[Golgi] + KLMA 40522 OG M1 M8 GNG G2[Golgi] | Golgi | - | - | -
KLMA 40522 OG M1 M8 GLNG Golgi N linked glycosylation III sec MPoLII complex | 15.6 GDP-alpha-D-mannose[Golgi] + KLMA 40522 OG M1 M8 GNG G2[Golgi] -> 15.6 GDP[Golgi] + KLMA 40522 OG M1 M8 GNG G3[Golgi] | Golgi | - | - | -
KLMA 40522 OG M1 M8 GLNG Golgi N linked glycosylation II sec Mnn1p Mnn2p Mnn5p complex | 2 GDP-alpha-D-mannose[Golgi] + KLMA 40522 OG M1 M8 GNG G3[Golgi] -> 2 GDP[Golgi] + KLMA 40522 OG M1 M8 GNG G4[Golgi] | Golgi | - | - | -
KLMA 40522 OG M1 M8 GNG G4 GLOG Golgi O linked manosylation I sec Kre2p ktr1p ktr3p complex | 3 GDP-alpha-D-mannose[Golgi] + KLMA 40522 OG M1 M8 GNG G4[Golgi] -> 3 GDP[Golgi] + KLMA 40522 OG M1 M8 GNG G4 GOG G1[Golgi] | Golgi | - | - | -
KLMA 40522 OG M1 M8 GNG G4 GLOG Golgi O linked manosylation II sec Mnn1p complex | 2 GDP-alpha-D-mannose[Golgi] + KLMA 40522 OG M1 M8 GNG G4 GOG G1[Golgi] -> 2 GDP[Golgi] + KLMA 40522 OG M1 M8 GNG G4 GOG G2[Golgi] | Golgi | - | - | -
KLMA_40522_OG_M1_M8_GNG_G4_GOG_G2 Mature | KLMA 40522 OG M1 M8 GNG G4 GOG G2[Golgi] -> KLMA 40522 OG M1 M8 GNG G4 GOG G2 mature[Golgi] | Golgi | - | - | -
KLMA_40546 folding into n | KLMA 40546 peptide -> KLMA 40546 folding | nucleus | - | - | -
KLMA_40546 Misfolding | KLMA 40546 folding -> KLMA 40546 misfolding | nucleus | - | - | -
KLMA_40546 Misfolding | KLMA 40546 misfolding -> KLMA 40546 subunit | nucleus | - | - | -
KLMA_40555 folding into n | KLMA 40555 peptide -> KLMA 40555 folding | nucleus | - | - | -
KLMA_40555 Misfolding | KLMA 40555 folding -> KLMA 40555 misfolding | nucleus | - | - | -
KLMA_40555 Misfolding | KLMA 40555 misfolding -> KLMA 40555 subunit | nucleus | - | - | -
KLMA_40579 folding into n | KLMA 40579 peptide -> KLMA 40579 folding | nucleus | - | - | -
KLMA_40579 Misfolding | KLMA 40579 folding -> KLMA 40579 misfolding | nucleus | - | - | -
KLMA_40579 Misfolding | KLMA 40579 misfolding -> KLMA 40579 subunit | nucleus | - | - | -
KLMA_40607 folding into n | KLMA 40607 peptide -> KLMA 40607 folding | nucleus | - | - | -
Mach_Ribosome_complex_formation | KLMA 80365 folding [cytoplasm] + KLMA 80222 folding [cytoplasm] + KLMA 10786 folding [cytoplasm] + KLMA 60438 folding [cytoplasm] + KLMA 40482 folding [cytoplasm] + KLMA 20442 folding [cytoplasm] + KLMA 20742 folding [cytoplasm] + KLMA 70068 folding [cytoplasm] + KLMA 40189 folding [cytoplasm] + KLMA 40415 folding [cytoplasm] + KLMA 20091 folding [cytoplasm] + KLMA 20492 folding [cytoplasm] + KLMA 50210 folding [cytoplasm] + KLMA 40405 folding [cytoplasm] + KLMA 70297 folding [cytoplasm] + KLMA 50262 folding [cytoplasm] + KLMA 60313 folding [cytoplasm] + KLMA 20268 folding [cytoplasm] + KLMA 40577 folding [cytoplasm] + KLMA 40581 folding [cytoplasm] + KLMA 10700 folding [cytoplasm] + KLMA 20356 folding [cytoplasm] + KLMA 50264 folding [cytoplasm] + KLMA 40094 folding [cytoplasm] + KLMA 50008 folding [cytoplasm] + KLMA 50288 folding [cytoplasm] + KLMA 50170 folding [cytoplasm] + KLMA 60069 folding [cytoplasm] + KLMA 20590 folding [cytoplasm] + KLMA 20355 folding [cytoplasm] + KLMA 60491 folding [cytoplasm] + KLMA 10702 folding [cytoplasm] + KLMA 50200 folding [cytoplasm] + KLMA 80096 folding [cytoplasm] + KLMA 60540 folding [cytoplasm] + KLMA 80413 folding [cytoplasm] + KLMA 40443 folding [cytoplasm] + KLMA 20762 folding [cytoplasm] + KLMA 50559 folding [nucleus] + KLMA 30712 folding [cytoplasm] + KLMA 50245 folding [cytoplasm] + KLMA 40607 folding [nucleus] + KLMA 40039 folding [cytoplasm] + KLMA 10083 folding [cytoplasm] + KLMA 60504 folding [cytoplasm] + KLMA 70190 folding [cytoplasm] + KLMA 20783 folding [cytoplasm] + KLMA 70149 folding [cytoplasm] + KLMA 40452 folding [cytoplasm] + KLMA 20053 folding [cytoplasm] + KLMA 30264 folding [cytoplasm] + 2 KLMA 50473 folding [cytoplasm] + KLMA 50474 folding [cytoplasm] + KLMA 20403 folding [cytoplasm] + KLMA 20558 folding [cytoplasm] + KLMA 50194 folding [cytoplasm] + KLMA 40393 folding [cytoplasm] + KLMA 20054 folding [cytoplasm] + KLMA 70155 folding [cytoplasm] + KLMA 20495 folding [cytoplasm] + KLMA 10769 folding [cytoplasm] + KLMA 20318 folding [cytoplasm] + KLMA 40558 folding [cytoplasm] + KLMA 70358 folding [cytoplasm] + KLMA 10376 folding [cytoplasm] + KLMA 60532 folding [cytoplasm] + KLMA 40080 folding [cytoplasm] + KLMA 30066 folding [cytoplasm] + KLMA 10701 folding [cytoplasm] + KLMA 30664 folding [cytoplasm] + KLMA 20339 folding [cytoplasm] + KLMA 70037 folding [cytoplasm] + KLMA 30116 folding [cytoplasm] + KLMA 30115 folding [cytoplasm] -> Mach_Ribosome_complex[c] [cytoplasm] | several | - | - | -
KLMA_40607 Misfolding | KLMA 40607 folding -> KLMA 40607 misfolding | nucleus | - | - | -
KLMA_40607 Misfolding | KLMA 40607 misfolding -> KLMA 40607 subunit | nucleus | - | - | -
KLMA_40619 folding into n | KLMA 40619 peptide -> KLMA 40619 folding | nucleus | - | - | -
KLMA_40619 Misfolding | KLMA 40619 folding -> KLMA 40619 misfolding | nucleus | - | - | -
KLMA_40619 Misfolding | KLMA 40619 misfolding -> KLMA 40619 subunit | nucleus | - | - | -
KLMA_50045 folding into n | KLMA 50045 peptide -> KLMA 50045 folding | nucleus | - | - | -
KLMA_50045 Misfolding | KLMA 50045 folding -> KLMA 50045 misfolding | nucleus | - | - | -
KLMA_50045 Misfolding | KLMA 50045 misfolding -> KLMA 50045 subunit | nucleus | - | - | -
KLMA_50057 folding into n | KLMA 50057 peptide -> KLMA 50057 folding | nucleus | - | - | -
KLMA_50057 Misfolding | KLMA 50057 folding -> KLMA 50057 misfolding | nucleus | - | - | -
KLMA_50057 Misfolding | KLMA 50057 misfolding -> KLMA 50057 subunit | nucleus | - | - | -
KLMA_50085 folding into n | KLMA 50085 peptide -> KLMA 50085 folding | nucleus | - | - | -
KLMA_50085 Misfolding | KLMA 50085 folding -> KLMA 50085 misfolding | nucleus | - | - | -
KLMA_50085 Misfolding | KLMA 50085 misfolding -> KLMA 50085 subunit | nucleus | - | - | -
KLMA_50119 folding into n | KLMA 50119 peptide -> KLMA 50119 folding | nucleus | - | - | -
KLMA_50119 Misfolding | KLMA 50119 folding -> KLMA 50119 misfolding | nucleus | - | - | -
KLMA_50119 Misfolding | KLMA 50119 misfolding -> KLMA 50119 subunit | nucleus | - | - | -
KLMA_50186 folding into n | KLMA 50186 peptide -> KLMA 50186 folding | nucleus | - | - | -
KLMA_50186 Misfolding | KLMA 50186 folding -> KLMA 50186 misfolding | nucleus | - | - | -
KLMA_50186 Misfolding | KLMA 50186 misfolding -> KLMA 50186 subunit | nucleus | - | - | -
KLMA 50194 M9 ERAD2B | KLMA_50194_M9_misf -> KLMA_50194_M9_misf_G1 | endoplasmic reticulum | - | - | -
KLMA 50194 M9 GPImisfoldII | KLMA_50194_M9_misf_G3 -> KLMA_50194_M9_misf_G4 | endoplasmic reticulum | - | - | -
KLMA_50194_M9_Survaliancecplx formation of misfoled protein_Yos9p_Hrd3p_Hrd1p_Usa1p_Der1p | KLMA_50194_M9_misf_G4 -> KLMA_50194_M9_misf_G5 | endoplasmic reticulum | - | - | -
KLMA_50194_degradation_misfolding_c | KLMA 50194 misfolding -> KLMA 50194 subunit | cytoplasm | - | - | -
r_KLMA_50194_subunit_degradation | 174 ATP + 174 H2O + KLMA 50194 subunit -> 174 H+ + 174 ADP + 174 phosphate + 6 L-glycine + 13 L-serine + 7 L-glutamate + 4 L-glutamine + 7 L-aspartate + 8 L-alanine + 3 L-asparagine + 11 L-arginine + 6 L-threonine + L-methionine + 11 L-leucine + 14 L-valine + 8 L-isoleucine + 18 L-lysine + 6 L-proline + 2 L-histidine + 7 L-phenylalanine + 3 L-tyrosine | cytoplasm | - | - | -
KLMA 50194 M9 cycle accumulation | KLMA_50194_M9_misf -> KLMA_50194_M9_misf2 | endoplasmic reticulum | - | - | -
KLMA 50194 M8 GLNG Golgi N linked glycosylation I sec Och1p complex | GDP-alpha-D-mannose[Golgi] + KLMA 50194 M8[Golgi] -> GDP[Golgi] + KLMA 50194 M8 GNG G1[Golgi] | Golgi | - | - | -
KLMA 50194 M8 GLNG Golgi N linked glycosylation II sec MPOLI complex | GDP-alpha-D-mannose[Golgi] + KLMA 50194 M8 GNG G1[Golgi] -> GDP[Golgi] + KLMA 50194 M8 GNG G2[Golgi] | Golgi | - | - | -
KLMA 50194 M8 GLNG Golgi N linked glycosylation III sec MPoLII complex | 7.8 GDP-alpha-D-mannose[Golgi] + KLMA 50194 M8 GNG G2[Golgi] -> 7.8 GDP[Golgi] + KLMA 50194 M8 GNG G3[Golgi] | Golgi | - | - | -
KLMA 50194 M8 GLNG Golgi N linked glycosylation II sec Mnn1p Mnn2p Mnn5p complex | GDP-alpha-D-mannose[Golgi] + KLMA 50194 M8 GNG G3[Golgi] -> GDP[Golgi] + KLMA 50194 M8 GNG G4[Golgi] | Golgi | - | - | -
KLMA_50194_M8_GNG_G4 Mature | KLMA 50194 M8 GNG G4[Golgi] -> KLMA 50194 M8 GNG G4 mature[Golgi] | Golgi | - | - | -
KLMA_50208 folding into n | KLMA 50208 peptide -> KLMA 50208 folding | nucleus | - | - | -
KLMA_50208 Misfolding | KLMA 50208 folding -> KLMA 50208 misfolding | nucleus | - | - | -
KLMA_50208 Misfolding | KLMA 50208 misfolding -> KLMA 50208 subunit | nucleus | - | - | -
KLMA_50291 folding into n | KLMA 50291 peptide -> KLMA 50291 folding | nucleus | - | - | -
KLMA_50291 Misfolding | KLMA 50291 folding -> KLMA 50291 misfolding | nucleus | - | - | -
KLMA_50291 Misfolding | KLMA 50291 misfolding -> KLMA 50291 subunit | nucleus | - | - | -
KLMA_50311 folding into n | KLMA 50311 peptide -> KLMA 50311 folding | nucleus | - | - | -
KLMA_50311 Misfolding | KLMA 50311 folding -> KLMA 50311 misfolding | nucleus | - | - | -
KLMA_50311 Misfolding | KLMA 50311 misfolding -> KLMA 50311 subunit | nucleus | - | - | -
KLMA_50356 folding into n | KLMA 50356 peptide -> KLMA 50356 folding | nucleus | - | - | -
KLMA_50356 Misfolding | KLMA 50356 folding -> KLMA 50356 misfolding | nucleus | - | - | -
KLMA_50356 Misfolding | KLMA 50356 misfolding -> KLMA 50356 subunit | nucleus | - | - | -
KLMA_50378 folding into n | KLMA 50378 peptide -> KLMA 50378 folding | nucleus | - | - | -
KLMA_50378 Misfolding | KLMA 50378 folding -> KLMA 50378 misfolding | nucleus | - | - | -
KLMA_50378 Misfolding | KLMA 50378 misfolding -> KLMA 50378 subunit | nucleus | - | - | -
KLMA_50385 folding into n | KLMA 50385 peptide -> KLMA 50385 folding | nucleus | - | - | -
KLMA_50385 Misfolding | KLMA 50385 folding -> KLMA 50385 misfolding | nucleus | - | - | -
KLMA_50385 Misfolding | KLMA 50385 misfolding -> KLMA 50385 subunit | nucleus | - | - | -
KLMA_50424 folding into n | KLMA 50424 peptide -> KLMA 50424 folding | nucleus | - | - | -
KLMA_50424 Misfolding | KLMA 50424 folding -> KLMA 50424 misfolding | nucleus | - | - | -
KLMA_50424 Misfolding | KLMA 50424 misfolding -> KLMA 50424 subunit | nucleus | - | - | -
KLMA_50430 folding into n | KLMA 50430 peptide -> KLMA 50430 folding | nucleus | - | - | -
KLMA_50430 Misfolding | KLMA 50430 folding -> KLMA 50430 misfolding | nucleus | - | - | -
KLMA_50430 Misfolding | KLMA 50430 misfolding -> KLMA 50430 subunit | nucleus | - | - | -
KLMA_50445 folding into n | KLMA 50445 peptide -> KLMA 50445 folding | nucleus | - | - | -
KLMA_50445 Misfolding | KLMA 50445 folding -> KLMA 50445 misfolding | nucleus | - | - | -
KLMA_50445 Misfolding | KLMA 50445 misfolding -> KLMA 50445 subunit | nucleus | - | - | -
KLMA_50487 folding into n | KLMA 50487 peptide -> KLMA 50487 folding | nucleus | - | - | -
KLMA_50487 Misfolding | KLMA 50487 folding -> KLMA 50487 misfolding | nucleus | - | - | -
KLMA_50487 Misfolding | KLMA 50487 misfolding -> KLMA 50487 subunit | nucleus | - | - | -
KLMA_50559 folding into n | KLMA 50559 peptide -> KLMA 50559 folding | nucleus | - | - | -
KLMA_50559 Misfolding | KLMA 50559 folding -> KLMA 50559 misfolding | nucleus | - | - | -
KLMA_50559 Misfolding | KLMA 50559 misfolding -> KLMA 50559 subunit | nucleus | - | - | -
KLMA_60062 folding into n | KLMA 60062 peptide -> KLMA 60062 folding | nucleus | - | - | -
KLMA_60062 Misfolding | KLMA 60062 folding -> KLMA 60062 misfolding | nucleus | - | - | -
KLMA_60062 Misfolding | KLMA 60062 misfolding -> KLMA 60062 subunit | nucleus | - | - | -
KLMA_60122 folding into n | KLMA 60122 peptide -> KLMA 60122 folding | nucleus | - | - | -
KLMA_60122 Misfolding | KLMA 60122 folding -> KLMA 60122 misfolding | nucleus | - | - | -
KLMA_60122 Misfolding | KLMA 60122 misfolding -> KLMA 60122 subunit | nucleus | - | - | -
KLMA_60136 folding into n | KLMA 60136 peptide -> KLMA 60136 folding | nucleus | - | - | -
KLMA_60136 Misfolding | KLMA 60136 folding -> KLMA 60136 misfolding | nucleus | - | - | -
KLMA_60136 Misfolding | KLMA 60136 misfolding -> KLMA 60136 subunit | nucleus | - | - | -
KLMA_60153 folding into n | KLMA 60153 peptide -> KLMA 60153 folding | nucleus | - | - | -
KLMA_60153 Misfolding | KLMA 60153 folding -> KLMA 60153 misfolding | nucleus | - | - | -
KLMA_60153 Misfolding | KLMA 60153 misfolding -> KLMA 60153 subunit | nucleus | - | - | -
KLMA_60172 folding into n | KLMA 60172 peptide -> KLMA 60172 folding | nucleus | - | - | -
KLMA_60172 Misfolding | KLMA 60172 folding -> KLMA 60172 misfolding | nucleus | - | - | -
KLMA_60172 Misfolding | KLMA 60172 misfolding -> KLMA 60172 subunit | nucleus | - | - | -
KLMA_60179 folding into n | KLMA 60179 peptide -> KLMA 60179 folding | nucleus | - | - | -
KLMA_60179 Misfolding | KLMA 60179 folding -> KLMA 60179 misfolding | nucleus | - | - | -
KLMA_60179 Misfolding | KLMA 60179 misfolding -> KLMA 60179 subunit | nucleus | - | - | -
KLMA_60197 folding into n | KLMA 60197 peptide -> KLMA 60197 folding | nucleus | - | - | -
KLMA_60197 Misfolding | KLMA 60197 folding -> KLMA 60197 misfolding | nucleus | - | - | -
KLMA_60197 Misfolding | KLMA 60197 misfolding -> KLMA 60197 subunit | nucleus | - | - | -
KLMA_60232 folding into n | KLMA 60232 peptide -> KLMA 60232 folding | nucleus | - | - | -
KLMA_60232 Misfolding | KLMA 60232 folding -> KLMA 60232 misfolding | nucleus | - | - | -
KLMA_60232 Misfolding | KLMA 60232 misfolding -> KLMA 60232 subunit | nucleus | - | - | -
KLMA_60277 folding into n | KLMA 60277 peptide -> KLMA 60277 folding | nucleus | - | - | -
KLMA_60277 Misfolding | KLMA 60277 folding -> KLMA 60277 misfolding | nucleus | - | - | -
KLMA_60277 Misfolding | KLMA 60277 misfolding -> KLMA 60277 subunit | nucleus | - | - | -
KLMA_60396 folding into n | KLMA 60396 peptide -> KLMA 60396 folding | nucleus | - | - | -
KLMA_60396 Misfolding | KLMA 60396 folding -> KLMA 60396 misfolding | nucleus | - | - | -
KLMA_60396 Misfolding | KLMA 60396 misfolding -> KLMA 60396 subunit | nucleus | - | - | -
KLMA_70039 folding into n | KLMA 70039 peptide -> KLMA 70039 folding | nucleus | - | - | -
KLMA_70039 Misfolding | KLMA 70039 folding -> KLMA 70039 misfolding | nucleus | - | - | -
KLMA_70039 Misfolding | KLMA 70039 misfolding -> KLMA 70039 subunit | nucleus | - | - | -
KLMA_70047 folding into n | KLMA 70047 peptide -> KLMA 70047 folding | nucleus | - | - | -
KLMA_70047 Misfolding | KLMA 70047 folding -> KLMA 70047 misfolding | nucleus | - | - | -
KLMA_70047 Misfolding | KLMA 70047 misfolding -> KLMA 70047 subunit | nucleus | - | - | -
KLMA_70068_ERAD2B | KLMA_70068_misf -> KLMA_70068_misf_G1 | endoplasmic reticulum | - | - | -
KLMA_70068_ER no real function3 | KLMA_70068_misf_G1 -> KLMA_70068_misf_G2 | endoplasmic reticulum | - | - | -
KLMA_70068_ER no real function4 | KLMA_70068_misf_G2 -> KLMA_70068_misf_G3 | endoplasmic reticulum | - | - | -
KLMA 70068 GPImisfoldII | KLMA_70068_misf_G3 -> KLMA_70068_misf_G4 | endoplasmic reticulum | - | - | -
KLMA_70068_Survaliancecplx formation of misfoled protein_Yos9p_Hrd3p_Hrd1p_Usa1p_Der1p | KLMA_70068_misf_G4 -> KLMA_70068_misf_G5 | endoplasmic reticulum | - | - | -
KLMA 70068 ERAD sec Dsk2p Rad23p Uba1p complex | KLMA 70068 misf G6 -> KLMA 70068 misfolding | cytoplasm | - | - | -
KLMA_70068_degradation_misfolding_c | KLMA 70068 misfolding -> KLMA 70068 subunit | cytoplasm | - | - | -
r_KLMA_70068_subunit_degradation | 68 ATP + 68 H2O + KLMA 70068 subunit -> 68 H+ + 68 ADP + 68 phosphate + 6 L-glycine + 6 L-serine + 2 L-glutamate + 2 L-glutamine + 2 L-aspartate + L-alanine + 3 L-asparagine + 7 L-arginine + L-cysteine + L-tryptophan + L-methionine + 2 L-leucine + L-valine + 4 L-isoleucine + 5 L-lysine + L-proline + 2 L-histidine + 3 L-phenylalanine + 4 L-tyrosine | cytoplasm | - | - | -
KLMA_70068_cycle_accumulation | KLMA_70068_misf -> KLMA_70068_misf2 | endoplasmic reticulum | - | - | -
KLMA_70068 Mature | KLMA_70068[Golgi] -> KLMA 70068 mature[Golgi] | Golgi | - | - | -
KLMA_70197 folding into n | KLMA 70197 peptide -> KLMA 70197 folding | nucleus | - | - | -
KLMA_70197 Misfolding | KLMA 70197 folding -> KLMA 70197 misfolding | nucleus | - | - | -
KLMA_70197 Misfolding | KLMA 70197 misfolding -> KLMA 70197 subunit | nucleus | - | - | -
KLMA_70235 folding into n | KLMA 70235 peptide -> KLMA 70235 folding | nucleus | - | - | -
KLMA_70235 Misfolding | KLMA 70235 folding -> KLMA 70235 misfolding | nucleus | - | - | -
KLMA_70235 Misfolding | KLMA 70235 misfolding -> KLMA 70235 subunit | nucleus | - | - | -
KLMA_70238 folding into n | KLMA 70238 peptide -> KLMA 70238 folding | nucleus | - | - | -
KLMA_70238 Misfolding | KLMA 70238 folding -> KLMA 70238 misfolding | nucleus | - | - | -
KLMA_70238 Misfolding | KLMA 70238 misfolding -> KLMA 70238 subunit | nucleus | - | - | -
KLMA_70282 folding into n | KLMA 70282 peptide -> KLMA 70282 folding | nucleus | - | - | -
KLMA_70282 Misfolding | KLMA 70282 folding -> KLMA 70282 misfolding | nucleus | - | - | -
KLMA_70282 Misfolding | KLMA 70282 misfolding -> KLMA 70282 subunit | nucleus | - | - | -
KLMA_70284 folding into n | KLMA 70284 peptide -> KLMA 70284 folding | nucleus | - | - | -
KLMA_70284 Misfolding | KLMA 70284 folding -> KLMA 70284 misfolding | nucleus | - | - | -
KLMA_70284 Misfolding | KLMA 70284 misfolding -> KLMA 70284 subunit | nucleus | - | - | -
KLMA_70290 folding into n | KLMA 70290 peptide -> KLMA 70290 folding | nucleus | - | - | -
KLMA_70290 Misfolding | KLMA 70290 folding -> KLMA 70290 misfolding | nucleus | - | - | -
KLMA_70290 Misfolding | KLMA 70290 misfolding -> KLMA 70290 subunit | nucleus | - | - | -
KLMA_70362 folding into n | KLMA 70362 peptide -> KLMA 70362 folding | nucleus | - | - | -
KLMA_70362 Misfolding | KLMA 70362 folding -> KLMA 70362 misfolding | nucleus | - | - | -
KLMA_70362 Misfolding | KLMA 70362 misfolding -> KLMA 70362 subunit | nucleus | - | - | -
KLMA_70380 folding into n | KLMA 70380 peptide -> KLMA 70380 folding | nucleus | - | - | -
KLMA_70380 Misfolding | KLMA 70380 folding -> KLMA 70380 misfolding | nucleus | - | - | -
KLMA_70380 Misfolding | KLMA 70380 misfolding -> KLMA 70380 subunit | nucleus | - | - | -
KLMA_70414 folding into n | KLMA 70414 peptide -> KLMA 70414 folding | nucleus | - | - | -
KLMA_70414 Misfolding | KLMA 70414 folding -> KLMA 70414 misfolding | nucleus | - | - | -
KLMA_70414 Misfolding | KLMA 70414 misfolding -> KLMA 70414 subunit | nucleus | - | - | -
KLMA_70415 folding into n | KLMA 70415 peptide -> KLMA 70415 folding | nucleus | - | - | -
KLMA_70415 Misfolding | KLMA 70415 folding -> KLMA 70415 misfolding | nucleus | - | - | -
KLMA_70415 Misfolding | KLMA 70415 misfolding -> KLMA 70415 subunit | nucleus | - | - | -
KLMA_70417 folding into n | KLMA 70417 peptide -> KLMA 70417 folding | nucleus | - | - | -
KLMA_70417 Misfolding | KLMA 70417 folding -> KLMA 70417 misfolding | nucleus | - | - | -
KLMA_70417 Misfolding | KLMA 70417 misfolding -> KLMA 70417 subunit | nucleus | - | - | -
KLMA_70445 folding into n | KLMA 70445 peptide -> KLMA 70445 folding | nucleus | - | - | -
KLMA_70445 Misfolding | KLMA 70445 folding -> KLMA 70445 misfolding | nucleus | - | - | -
KLMA_70445 Misfolding | KLMA 70445 misfolding -> KLMA 70445 subunit | nucleus | - | - | -
KLMA_70449 folding into n | KLMA 70449 peptide -> KLMA 70449 folding | nucleus | - | - | -
KLMA_70449 Misfolding | KLMA 70449 folding -> KLMA 70449 misfolding | nucleus | - | - | -
KLMA_70449 Misfolding | KLMA 70449 misfolding -> KLMA 70449 subunit | nucleus | - | - | -
KLMA_80023 folding into n | KLMA 80023 peptide -> KLMA 80023 folding | nucleus | - | - | -
KLMA_80023 Misfolding | KLMA 80023 folding -> KLMA 80023 misfolding | nucleus | - | - | -
KLMA_80023 Misfolding | KLMA 80023 misfolding -> KLMA 80023 subunit | nucleus | - | - | -
KLMA_80030 folding into n | KLMA 80030 peptide -> KLMA 80030 folding | nucleus | - | - | -
KLMA_80030 Misfolding | KLMA 80030 folding -> KLMA 80030 misfolding | nucleus | - | - | -
KLMA_80030 Misfolding | KLMA 80030 misfolding -> KLMA 80030 subunit | nucleus | - | - | -
KLMA_80126 folding into n | KLMA 80126 peptide -> KLMA 80126 folding | nucleus | - | - | -
KLMA_80126 Misfolding | KLMA 80126 folding -> KLMA 80126 misfolding | nucleus | - | - | -
KLMA_80126 Misfolding | KLMA 80126 misfolding -> KLMA 80126 subunit | nucleus | - | - | -
KLMA_80170 folding into n | KLMA 80170 peptide -> KLMA 80170 folding | nucleus | - | - | -
KLMA_80170 Misfolding | KLMA 80170 folding -> KLMA 80170 misfolding | nucleus | - | - | -
KLMA_80170 Misfolding | KLMA 80170 misfolding -> KLMA 80170 subunit | nucleus | - | - | -
KLMA_80194 folding into n | KLMA 80194 peptide -> KLMA 80194 folding | nucleus | - | - | -
KLMA_80194 Misfolding | KLMA 80194 folding -> KLMA 80194 misfolding | nucleus | - | - | -
KLMA_80194 Misfolding | KLMA 80194 misfolding -> KLMA 80194 subunit | nucleus | - | - | -
KLMA_80272 folding into n | KLMA 80272 peptide -> KLMA 80272 folding | nucleus | - | - | -
KLMA_80272 Misfolding | KLMA 80272 folding -> KLMA 80272 misfolding | nucleus | - | - | -
KLMA_80272 Misfolding | KLMA 80272 misfolding -> KLMA 80272 subunit | nucleus | - | - | -
KLMA_80399 folding into n | KLMA 80399 peptide -> KLMA 80399 folding | nucleus | - | - | -
KLMA_80399 Misfolding | KLMA 80399 folding -> KLMA 80399 misfolding | nucleus | - | - | -
KLMA_80399 Misfolding | KLMA 80399 misfolding -> KLMA 80399 subunit | nucleus | - | - | -
KLMA_80402 folding into n | KLMA 80402 peptide -> KLMA 80402 folding | nucleus | - | - | -
KLMA_80402 Misfolding | KLMA 80402 folding -> KLMA 80402 misfolding | nucleus | - | - | -
KLMA_80402 Misfolding | KLMA 80402 misfolding -> KLMA 80402 subunit | nucleus | - | - | -
r_KLMA_10022_subunit_degradation | 414 ATP + 414 H2O + KLMA 10022 subunit -> 414 H+ + 414 ADP + 414 phosphate + 9 L-glycine + 15 L-serine + 31 L-glutamate + 9 L-glutamine + 17 L-aspartate + 18 L-alanine + 12 L-asparagine + 22 L-arginine + 13 L-threonine + 4 L-cysteine + 4 L-tryptophan + 8 L-methionine + 25 L-leucine + 24 L-valine + 18 L-isoleucine + 45 L-lysine + 18 L-proline + 7 L-histidine + 12 L-phenylalanine + 9 L-tyrosine | cytoplasm | - | - | -
r_KLMA_10031_subunit_degradation | 1085 ATP + 1085 H2O + KLMA 10031 subunit -> 1085 H+ + 1085 ADP + 1085 phosphate + 41 L-glycine + 45 L-serine + 94 L-glutamate + 29 L-glutamine + 65 L-aspartate + 60 L-alanine + 37 L-asparagine + 41 L-arginine + 31 L-threonine + 6 L-cysteine + 8 L-tryptophan + 17 L-methionine + 71 L-leucine + 43 L-valine + 45 L-isoleucine + 117 L-lysine + 29 L-proline + 14 L-histidine + 27 L-phenylalanine + 16 L-tyrosine | cytoplasm | - | - | -
r_KLMA_10063_SP_degradation | 27 ATP + 27 H2O + KLMA 10063 sp -> 27 H+ + 27 ADP + 27 phosphate + L-glycine + 2 L-serine + 2 L-glutamate + L-glutamine + L-aspartate + L-alanine + 2 L-asparagine + 3 L-arginine + L-threonine + L-methionine + 2 L-isoleucine + L-lysine + L-proline + L-phenylalanine + L-tyrosine | cytoplasm | - | - | -
r_KLMA_10085_subunit_degradation | 327 ATP + 327 H2O + KLMA 10085 subunit -> 327 H+ + 327 ADP + 327 phosphate + 13 L-glycine + 22 L-serine + 13 L-glutamate + 8 L-glutamine + 18 L-aspartate + 12 L-alanine + 9 L-asparagine + 12 L-arginine + 11 L-threonine + 7 L-cysteine + L-tryptophan + 6 L-methionine + 29 L-leucine + 24 L-valine + 14 L-isoleucine + 24 L-lysine + 13 L-proline + 5 L-histidine + 7 L-phenylalanine + 5 L-tyrosine | cytoplasm | - | - | -
r_KLMA_10209_subunit_degradation | 769 ATP + 769 H2O + KLMA 10209 subunit -> 769 H+ + 769 ADP + 769 phosphate + 29 L-glycine + 40 L-serine + 47 L-glutamate + 32 L-glutamine + 38 L-aspartate + 29 L-alanine + 25 L-asparagine + 29 L-arginine + 28 L-threonine + 6 L-cysteine + 5 L-methionine + 69 L-leucine + 36 L-valine + 42 L-isoleucine + 65 L-lysine + 19 L-proline + 12 L-histidine + 26 L-phenylalanine + 16 L-tyrosine | cytoplasm | - | - | -
r_KLMA_10262_subunit_degradation | 474 ATP + 474 H2O + KLMA 10262 subunit -> 474 H+ + 474 ADP + 474 phosphate + 37 L-glycine + 30 L-serine + 19 L-glutamate + 7 L-glutamine + 20 L-aspartate + 19 L-alanine + 14 L-asparagine + 21 L-arginine + 22 L-threonine + 3 L-cysteine + 5 L-tryptophan + 11 L-methionine + 30 L-leucine + 28 L-valine + 35 L-isoleucine + 24 L-lysine + 14 L-proline + 5 L-histidine + 13 L-phenylalanine + 9 L-tyrosine | cytoplasm | - | - | -
r_KLMA_10302_subunit_degradation | 448 ATP + 448 H2O + KLMA 10302 subunit -> 448 H+ + 448 ADP + 448 phosphate + 13 L-glycine + 31 L-serine + 53 L-glutamate + 17 L-glutamine + 23 L-aspartate + 13 L-alanine + 13 L-asparagine + 29 L-arginine + 11 L-threonine + L-tryptophan + 13 L-methionine + 15 L-leucine + 8 L-valine + 15 L-isoleucine + 59 L-lysine + 4 L-proline + 7 L-histidine + 15 L-phenylalanine + 6 L-tyrosine | cytoplasm | - | - | -
r_KLMA_10334_subunit_degradation | 1002 ATP + 1002 H2O + KLMA 10334 subunit -> 1002 H+ + 1002 ADP + 1002 phosphate + 35 L-glycine + 68 L-serine + 83 L-glutamate + 29 L-glutamine + 50 L-aspartate + 61 L-alanine + 34 L-asparagine + 44 L-arginine + 32 L-threonine + 5 L-cysteine + 6 L-tryptophan + 23 L-methionine + 74 L-leucine + 45 L-valine + 32 L-isoleucine + 77 L-lysine + 19 L-proline + 16 L-histidine + 24 L-phenylalanine + 15 L-tyrosine | cytoplasm | - | - | -
r_KLMA_10349_subunit_degradation | 351 ATP + 351 H2O + KLMA 10349 subunit -> 351 H+ + 351 ADP + 351 phosphate + 10 L-glycine + 17 L-serine + 19 L-glutamate + 10 L-glutamine + 18 L-aspartate + 13 L-alanine + 13 L-asparagine + 10 L-arginine + 11 L-threonine + 6 L-cysteine + 2 L-tryptophan + 7 L-methionine + 26 L-leucine + 19 L-valine + 21 L-isoleucine + 36 L-lysine + 12 L-proline + 7 L-histidine + 8 L-phenylalanine + 6 L-tyrosine | cytoplasm | - | - | -
r_KLMA_10388_subunit_degradation | 539 ATP + 539 H2O + KLMA 10388 subunit -> 539 H+ + 539 ADP + 539 phosphate + 12 L-glycine + 29 L-serine + 78 L-glutamate + 20 L-glutamine + 31 L-aspartate + 35 L-alanine + 11 L-asparagine + 25 L-arginine + 11 L-threonine + L-tryptophan + 8 L-methionine + 26 L-leucine + 20 L-valine + 8 L-isoleucine + 67 L-lysine + 12 L-proline + 5 L-histidine + 10 L-phenylalanine + 7 L-tyrosine | cytoplasm | - | - | -
r_KLMA_10405_subunit_degradation | 334 ATP + 334 H2O + KLMA 10405 subunit -> 334 H+ + 334 ADP + 334 phosphate + 8 L-glycine + 23 L-serine + 37 L-glutamate + 15 L-glutamine + 22 L-aspartate + 19 L-alanine + 8 L-asparagine + 20 L-arginine + 8 L-threonine + L-tryptophan + 4 L-methionine + 21 L-leucine + 15 L-valine + 6 L-isoleucine + 33 L-lysine + 8 L-proline + 3 L-histidine + 7 L-phenylalanine | cytoplasm | - | - | -
r_KLMA_10418_subunit_degradation | 392 ATP + 392 H2O + KLMA 10418 subunit -> 392 H+ + 392 ADP + 392 phosphate + 15 L-glycine + 17 L-serine + 25 L-glutamate + 16 L-glutamine + 22 L-aspartate + 16 L-alanine + 12 L-asparagine + 14 L-arginine + 11 L-threonine + 10 L-methionine + 26 L-leucine + 19 L-valine + 15 L-isoleucine + 34 L-lysine + 14 L-proline + 7 L-histidine + 19 L-phenylalanine + 11 L-tyrosine | cytoplasm | - | - | -
r_KLMA_10484_subunit_degradation | 664 ATP + 664 H2O + KLMA 10484 subunit -> 664 H+ + 664 ADP + 664 phosphate + 33 L-glycine + 32 L-serine + 31 L-glutamate + 19 L-glutamine + 29 L-aspartate + 39 L-alanine + 24 L-asparagine + 27 L-arginine + 30 L-threonine + 4 L-cysteine + L-tryptophan + 11 L-methionine + 51 L-leucine + 32 L-valine + 32 L-isoleucine + 50 L-lysine + 22 L-proline + 7 L-histidine + 24 L-phenylalanine + 14 L-tyrosine | cytoplasm | - | - | -
r_KLMA_10721_subunit_degradation | 163 ATP + 163 H2O + KLMA 10721 subunit -> 163 H+ + 163 ADP + 163 phosphate + 4 L-glycine + 9 L-serine + 6 L-glutamate + 6 L-glutamine + 6 L-aspartate + 17 L-alanine + 6 L-asparagine + 5 L-arginine + 6 L-threonine + 3 L-cysteine + 4 L-methionine + 13 L-leucine + 8 L-valine + 12 L-isoleucine + 8 L-lysine + 8 L-proline + L-histidine + 3 L-phenylalanine + 2 L-tyrosine | cytoplasm | - | - | -
r_KLMA_10791_subunit_degradation | 835 ATP + 835 H2O + KLMA 10791 subunit -> 835 H+ + 835 ADP + 835 phosphate + 32 L-glycine + 30 L-serine + 53 L-glutamate + 24 L-glutamine + 47 L-aspartate + 46 L-alanine + 29 L-asparagine + 50 L-arginine + 30 L-threonine + 6 L-cysteine + 3 L-tryptophan + 23 L-methionine + 55 L-leucine + 38 L-valine + 37 L-isoleucine + 57 L-lysine + 27 L-proline + 13 L-histidine + 23 L-phenylalanine + 21 L-tyrosine | cytoplasm | - | - | -
r_KLMA_20051_subunit_degradation | 158 ATP + 158 H2O + KLMA 20051 subunit -> 158 H+ + 158 ADP + 158 phosphate + 3 L-glycine + 9 L-serine + 19 L-glutamate + 4 L-glutamine + 2 L-aspartate + 10 L-alanine + 3 L-asparagine + 15 L-arginine + 3 L-threonine + 2 L-tryptophan + 3 L-methionine + 9 L-leucine + 7 L-valine + 3 L-isoleucine + 26 L-lysine + 2 L-proline + L-histidine + L-phenylalanine + L-tyrosine | cytoplasm | - | - | -
r_KLMA_20126_subunit_degradation | 1073 ATP + 1073 H2O + KLMA 20126 subunit -> 1073 H+ + 1073 ADP + 1073 phosphate + 51 L-glycine + 57 L-serine + 63 L-glutamate + 32 L-glutamine + 59 L-aspartate + 56 L-alanine + 33 L-asparagine + 35 L-arginine + 55 L-threonine + 12 L-cysteine + 14 L-tryptophan + 15 L-methionine + 84 L-leucine + 68 L-valine + 46 L-isoleucine + 48 L-lysine + 27 L-proline + 18 L-histidine + 29 L-phenylalanine + 25 L-tyrosine | cytoplasm | - | - | -
r_KLMA_20128_subunit_degradation | 253 ATP + 253 H2O + KLMA 20128 subunit -> 253 H+ + 253 ADP + 253 phosphate + 15 L-glycine + 21 L-serine + 16 L-glutamate + 13 L-glutamine + 22 L-aspartate + 10 L-alanine + 8 L-asparagine + 9 L-arginine + 10 L-threonine + 9 L-methionine + 17 L-leucine + 16 L-valine + 3 L-isoleucine + 17 L-lysine + 2 L-proline + 2 L-histidine + 4 L-phenylalanine + 2 L-tyrosine | cytoplasm | - | - | -
r_KLMA_20139_subunit_degradation | 956 ATP + 956 H2O + KLMA 20139 subunit -> 956 H+ + 956 ADP + 956 phosphate + 49 L-glycine + 46 L-serine + 49 L-glutamate + 32 L-glutamine + 40 L-aspartate + 53 L-alanine + 30 L-asparagine + 42 L-arginine + 51 L-threonine + 12 L-cysteine + 5 L-tryptophan + 15 L-methionine + 79 L-leucine + 42 L-valine + 35 L-isoleucine + 60 L-lysine + 30 L-proline + 24 L-histidine + 29 L-phenylalanine + 14 L-tyrosine | cytoplasm | - | - | -
r_KLMA_20147_subunit_degradation | 676 ATP + 676 H2O + KLMA 20147 subunit -> 676 H+ + 676 ADP + 676 phosphate + 24 L-glycine + 48 L-serine + 25 L-glutamate + 24 L-glutamine + 32 L-aspartate + 32 L-alanine + 23 L-asparagine + 28 L-arginine + 33 L-threonine + 6 L-cysteine + 7 L-tryptophan + 10 L-methionine + 48 L-leucine + 45 L-valine + 24 L-isoleucine + 38 L-lysine + 25 L-proline + 14 L-histidine + 20 L-phenylalanine + 15 L-tyrosine | cytoplasm | - | - | -
r_KLMA_20159_subunit_degradation | 325 ATP + 325 H2O + KLMA 20159 subunit -> 325 H+ + 325 ADP + 325 phosphate + 14 L-glycine + 20 L-serine + 27 L-glutamate + 14 L-glutamine + 12 L-aspartate + 10 L-alanine + 7 L-asparagine + 24 L-arginine + 9 L-threonine + L-tryptophan + 10 L-methionine + 20 L-leucine + 19 L-valine + 3 L-isoleucine + 37 L-lysine + 2 L-proline + 7 L-histidine + 7 L-phenylalanine + 8 L-tyrosine | cytoplasm | - | - | -
r_KLMA_20173_subunit_degradation | 742 ATP + 742 H2O + KLMA 20173 subunit -> 742 H+ + 742 ADP + 742 phosphate + 29 L-glycine + 41 L-serine + 32 L-glutamate + 24 L-glutamine + 33 L-aspartate + 40 L-alanine + 31 L-asparagine + 22 L-arginine + 34 L-threonine + 13 L-cysteine + 6 L-tryptophan + 11 L-methionine + 61 L-leucine + 44 L-valine + 38 L-isoleucine + 44 L-lysine + 27 L-proline + 13 L-histidine + 18 L-phenylalanine + 11 L-tyrosine | cytoplasm | - | - | -
r_KLMA_20192_subunit_degradation | 577 ATP + 577 H2O + KLMA 20192 subunit -> 577 H+ + 577 ADP + 577 phosphate + 17 L-glycine + 39 L-serine + 54 L-glutamate + 17 L-glutamine + 24 L-aspartate + 21 L-alanine + 16 L-asparagine + 21 L-arginine + 28 L-threonine + 5 L-tryptophan + 5 L-methionine + 40 L-leucine + 31 L-valine + 15 L-isoleucine + 77 L-lysine + 14 L-proline + 8 L-histidine + 4 L-phenylalanine + 9 L-tyrosine | cytoplasm | - | - | -
r_KLMA_20233_subunit_degradation | 561 ATP + 561 H2O + KLMA 20233 subunit -> 561 H+ + 561 ADP + 561 phosphate + 27 L-glycine + 32 L-serine + 33 L-glutamate + 15 L-glutamine + 30 L-aspartate + 27 L-alanine + 12 L-asparagine + 16 L-arginine + 19 L-threonine + 4 L-cysteine + 5 L-tryptophan + 8 L-methionine + 52 L-leucine + 34 L-valine + 19 L-isoleucine + 56 L-lysine + 9 L-proline + 4 L-histidine + 18 L-phenylalanine + 13 L-tyrosine | cytoplasm | - | - | -
r_KLMA_20302_subunit_degradation | 375 ATP + 375 H2O + KLMA 20302 subunit -> 375 H+ + 375 ADP + 375 phosphate + 13 L-glycine + 22 L-serine + 28 L-glutamate + 13 L-glutamine + 19 L-aspartate + 16 L-alanine + 17 L-asparagine + 11 L-arginine + 17 L-threonine + 4 L-cysteine + 3 L-tryptophan + 9 L-methionine + 17 L-leucine + 17 L-valine + 25 L-isoleucine + 28 L-lysine + 7 L-proline + 10 L-histidine + 6 L-phenylalanine + 8 L-tyrosine | cytoplasm | - | - | -
r_KLMA_20320_subunit_degradation | 666 ATP + 666 H2O + KLMA 20320 subunit -> 666 H+ + 666 ADP + 666 phosphate + 20 L-glycine + 41 L-serine + 56 L-glutamate + 9 L-glutamine + 33 L-aspartate + 58 L-alanine + 15 L-asparagine + 21 L-arginine + 25 L-threonine + 4 L-cysteine + 2 L-tryptophan + 10 L-methionine + 52 L-leucine + 30 L-valine + 26 L-isoleucine + 73 L-lysine + 10 L-proline + 7 L-histidine + 8 L-phenylalanine + 14 L-tyrosine | cytoplasm | - | - | -
r_KLMA_20359_subunit_degradation | 582 ATP + 582 H2O + KLMA 20359 subunit -> 582 H+ + 582 ADP + 582 phosphate + 21 L-glycine + 35 L-serine + 53 L-glutamate + 13 L-glutamine + 25 L-aspartate + 34 L-alanine + 19 L-asparagine + 25 L-arginine + 23 L-threonine + 3 L-cysteine + L-tryptophan + 5 L-methionine + 34 L-leucine + 30 L-valine + 18 L-isoleucine + 61 L-lysine + 15 L-proline + 10 L-histidine + 16 L-phenylalanine + 8 L-tyrosine | cytoplasm | - | - | -
r_KLMA_20373_subunit_degradation | 1264 ATP + 1264 H2O + KLMA 20373 subunit -> 1264 H+ + 1264 ADP + 1264 phosphate + 48 L-glycine + 60 L-serine + 83 L-glutamate + 39 L-glutamine + 56 L-aspartate + 51 L-alanine + 78 L-asparagine + 50 L-arginine + 32 L-threonine + 11 L-cysteine + 12 L-tryptophan + 27 L-methionine + 86 L-leucine + 56 L-valine + 46 L-isoleucine + 71 L-lysine + 57 L-proline + 22 L-histidine + 45 L-phenylalanine + 44 L-tyrosine | cytoplasm | - | - | -
r_KLMA_20398_subunit_degradation | 835 ATP + 835 H2O + KLMA 20398 subunit -> 835 H+ + 835 ADP + 835 phosphate + 16 L-glycine + 77 L-serine + 44 L-glutamate + 31 L-glutamine + 47 L-aspartate + 28 L-alanine + 46 L-asparagine + 23 L-arginine + 41 L-threonine + 5 L-cysteine + 3 L-tryptophan + 11 L-methionine + 72 L-leucine + 40 L-valine + 44 L-isoleucine + 51 L-lysine + 21 L-proline + 11 L-histidine + 20 L-phenylalanine + 13 L-tyrosine | cytoplasm | - | - | -
r_KLMA_20411_subunit_degradation | 614 ATP + 614 H2O + KLMA 20411 subunit -> 614 H+ + 614 ADP + 614 phosphate + 21 L-glycine + 31 L-serine + 50 L-glutamate + 24 L-glutamine + 35 L-aspartate + 37 L-alanine + 24 L-asparagine + 23 L-arginine + 13 L-threonine + 2 L-cysteine + 4 L-tryptophan + 9 L-methionine + 44 L-leucine + 36 L-valine + 17 L-isoleucine + 37 L-lysine + 18 L-proline + 9 L-histidine + 25 L-phenylalanine + 15 L-tyrosine | cytoplasm | - | - | -
r_KLMA_20437_subunit_degradation | 1025 ATP + 1025 H2O + KLMA 20437 subunit -> 1025 H+ + 1025 ADP + 1025 phosphate + 41 L-glycine + 56 L-serine + 66 L-glutamate + 23 L-glutamine + 64 L-aspartate + 58 L-alanine + 32 L-asparagine + 44 L-arginine + 38 L-threonine + 9 L-cysteine + 4 L-tryptophan + 17 L-methionine + 82 L-leucine + 52 L-valine + 54 L-isoleucine + 66 L-lysine + 46 L-proline + 3 L-histidine + 28 L-phenylalanine + 7 L-tyrosine | cytoplasm | - | - | -
r_KLMA_20443_subunit_degradation | 2405 ATP + 2405 H2O + KLMA 20443 subunit -> 2405 H+ + 2405 ADP + 2405 phosphate + 73 L-glycine + 199 L-serine + 116 L-glutamate + 59 L-glutamine + 111 L-aspartate + 101 L-alanine + 102 L-asparagine + 62 L-arginine + 80 L-threonine + 29 L-cysteine + 13 L-tryptophan + 35 L-methionine + 236 L-leucine + 124 L-valine + 140 L-isoleucine + 152 L-lysine + 48 L-proline + 31 L-histidine + 89 L-phenylalanine + 51 L-tyrosine | cytoplasm | - | - | -
r_KLMA_20478_subunit_degradation | 621 ATP + 621 H2O + KLMA 20478 subunit -> 621 H+ + 621 ADP + 621 phosphate + 27 L-glycine + 29 L-serine + 47 L-glutamate + 10 L-glutamine + 29 L-aspartate + 31 L-alanine + 14 L-asparagine + 27 L-arginine + 21 L-threonine + 9 L-cysteine + 6 L-tryptophan + 11 L-methionine + 44 L-leucine + 35 L-valine + 24 L-isoleucine + 67 L-lysine + 21 L-proline + 8 L-histidine + 4 L-phenylalanine + 15 L-tyrosine | cytoplasm | - | - | -
r_KLMA_20508_subunit_degradation | 838 ATP + 838 H2O + KLMA 20508 subunit -> 838 H+ + 838 ADP + 838 phosphate + 18 L-glycine + 56 L-serine + 33 L-glutamate + 31 L-glutamine + 45 L-aspartate + 35 L-alanine + 48 L-asparagine + 13 L-arginine + 28 L-threonine + 13 L-cysteine + L-tryptophan + 9 L-methionine + 87 L-leucine + 34 L-valine + 54 L-isoleucine + 57 L-lysine + 24 L-proline + 8 L-histidine + 29 L-phenylalanine + 23 L-tyrosine | cytoplasm | - | - | -